AGORA2 Campylobacter coli 86119: Tetrahydrobiopterin metabolism
Organism: Campylobacter coli 86119
3 reactions and 3 genes.

- 6,7-dihydrobiopterin + H+ + NADH → NAD+ + 5,6,7,8-tetrahydrobiopterin in the cytosol. 6, 7-Dihydropteridine Reductase (EC 1.5.1.34), encoded by CCO16_RS05945 or CCO16_RS05950.
- GTP + H2O → 7,8-dihydroneopterin 3-triphosphate(4-) + Formate + H+ in the cytosol. GTP Cyclohydrolase I (EC 3.5.4.16), encoded by 887289.3.869_1.peg.
- 6,7-dihydrobiopterin + H+ + NADPH → NADP+ + 5,6,7,8-tetrahydrobiopterin in the cytosol. NADPH:6, 7-Dihydropteridine Oxidoreductase Ec:1.5.1.34, encoded by CCO16_RS05945 or CCO16_RS05950.

Genes: CCO16_RS05945, CCO16_RS05950, 887289.3.869_1.peg